YL44 (AGStecher/OMM12-Resource): D-xylose degradation IV
Organism: Akkermansia muciniphila
3 reactions and 2 genes.

- NAD + Glycolate → H+ + Glyoxalate + NADH in the cytosol. Glycolate:NAD+ oxidoreductase (EC 1.1.1.29), encoded by QQR32832_1.
- NAD + Glycerate ⇌ H+ + NADH + Hydroxypyruvate in the cytosol. D-Glycerate:NAD+ 2-oxidoreductase (EC 1.1.1.29), no gene assigned.
- D-Xylonate → H2O + 2-Dehydro-3-deoxy-D-xylonate in the cytosol. D-Xylonate hydro-lyase (EC 4.2.1.82), encoded by QQR33250_1.